One subsystem of AGORA2 Rhodococcus erythropolis PR4, a genome-scale metabolic model of Rhodococcus erythropolis PR4, version 2.01: 6 reactions and 11 genes.

1. 2-dehydro-3-deoxy-6-phosphogalactonate aldolase, EC 4.1.2.21
   2-Dehydro-3-deoxy-D-galactonate 6-phosphate <=> Glyceraldehyde 3-phosphate + Pyruvate  (cytosol)
   Genes: g.461.peg.65

2. UTP-Glucose-1-Phosphate Uridylyltransferase, EC 2.7.7.9
   D-Glucose 1-phosphate + proton + UTP <=> Diphosphate + UDPglucose  (cytosol)
   Genes: g.461.peg.4365 or g.461.peg.370

3. UDPglucose 4-Epimerase, EC 5.1.3.2
   UDPglucose <=> UDP-D-galactose(2-)  (cytosol)
   Genes: g.461.peg.2562 or g.461.peg.1768 or g.461.peg.6064 or g.461.peg.3794 or g.461.peg.2133

4. Galactose-1-Phosphate Uridylyltransferase, EC 2.7.7.10, 2.7.7.64
   D-galactopyranose 1-phosphate + proton + UTP <=> Diphosphate + UDP-D-galactose(2-)  (cytosol)
   Genes: g.461.peg.5008

5. b-galactosidase, EC 3.2.1.23
   Water + Lactose => D-Galactose + D-glucose  (cytosol)
   Genes: g.461.peg.3492 or g.461.peg.3492

6. Galactokinase, EC 2.7.1.6
   ATP + D-Galactose => ADP + D-galactopyranose 1-phosphate + proton  (cytosol)
   Genes: g.461.peg.5199

Subsystem: Galactose metabolism